Reactions with no subsystem in an organism or community that the file does not name
Subsystem of lane122s000601_bin.1.o (franciscozorrilla/soil_auxo), a genome-scale metabolic model of an organism or community that the file does not name. It holds 4 reactions and 2 genes.

- L-Cysteine + H+ + Nicotinamide adenine dinucleotide phosphate - reduced → L-Alanine + Hydrogen sulfide + Nicotinamide adenine dinucleotide phosphate in the cytosol. Cysteine lyase (nadph), encoded by k141_95735_flag_1_multi_3_0000_len_2043_1. MetaNetX MNXR97005.
- 0.000223 10-Formyltetrahydrofolate + 0.513689 L-Alanine + 0.000223 S-Adenosyl-L-methionine + 0.295792 L-Arginine + 0.241055 L-Asparagine + 0.241055 L-Aspartate + 54.1248 ATP + 0.005205 Calcium + 0.005205 Chloride + 0.000576 Coenzyme A + 0.0001 Co2+ + 0.133508 CTP + 0.000709 Copper + 0.09158 L-Cysteine + 0.026166 DATP + 0.027017 DCTP + 0.027017 DGTP + 0.026166 DTTP + 0.000223 Flavin adenine dinucleotide oxidized + 0.006715 Fe2+ + 0.007808 Iron (Fe3+) + 0.26316 L-Glutamine + 0.26316 L-Glutamate + 0.612638 Glycine + 0.215096 GTP + 48.6015 H2O + 0.094738 L-Histidine + 0.290529 L-Isoleucine + 0.195193 Potassium + 0.450531 L-Leucine + 0.343161 L-Lysine + 0.153686 L-Methionine + 0.008675 Magnesium + 0.000223 5,10-Methylenetetrahydrofolate + 0.000691 Manganese + 0.0001 Menaquinol 8 + 0.001831 Nicotinamide adenine dinucleotide + 0.000447 Nicotinamide adenine dinucleotide phosphate + 0.185265 L-Phenylalanine + 0.221055 L-Proline + 0.000223 Pyridoxal 5'-phosphate + 0.000223 Riboflavin C17H20N4O6 + 0.215792 L-Serine + 0.004338 Sulfate + 0.000223 5,6,7,8-Tetrahydrofolate + 0.000223 Thiamine diphosphate + 0.253687 L-Threonine + 0.056843 L-Tryptophan + 0.137896 L-Tyrosine + 0.1 Undecaprenyl-diphospho-N-acetylmuramoyl-(N-acetylglucosamine)-L-ala-D-glu-meso-2,6-diaminopimeloyl-D-ala-D-ala + 0.144104 UTP + 0.423162 L-Valine + 0.000341 Zinc → 53.95 ADP + 53.95 H+ + 53.9457 Phosphate + 0.773903 Diphosphate in the cytosol. Biomass reaction, no gene assigned.
- Flavodoxin (oxidized) - obsolete + H+ + Nicotinamide adenine dinucleotide phosphate - reduced → Flavodoxin (reduced) - obsolete + Nicotinamide adenine dinucleotide phosphate in the cytosol. Flavodoxin reductase (NADPH) (EC 1.19.1.1), encoded by k141_633288_flag_1_multi_4_0000_len_3470_2. KEGG R11485; MetaNetX MNXR99598.
- 2-C-methyl-D-erythritol 2,4-cyclodiphosphate + 2 Reduced ferredoxin + H+ → 2 Oxidized ferredoxin + 1-hydroxy-2-methyl-2-(E)-butenyl 4-diphosphate + H2O in the cytosol. 2C-methyl-D-erythritol 2,4 cyclodiphosphate dehydratase (FRDX), no gene assigned.

Genes: k141_95735_flag_1_multi_3_0000_len_2043_1, k141_633288_flag_1_multi_4_0000_len_3470_2